Pathway: Nitrotoluene degradation - Aureimonas sp. AU20
KEGG pathway aua00633
Organism: Aureimonas sp. AU20 (Prokaryotes > Bacteria > Alphaproteobacteria > Aureimonas)
The steps and any description are KEGG's general ones. This genome's genes are matched to them by orthology.
Class: Metabolism > Xenobiotics biodegradation and metabolism

Reactions
Trinitrotoluene => 4-Hydroxylamino-2,6-dinitrotoluene. Trinitrotoluene + 2 NADPH + 2 H+ <=> 4-Hydroxylamino-2,6-dinitrotoluene + 2 NADP+ + H2O (R08014, EC 1.-.-.-). Catalysed by N-ethylmaleimide reductase: M673_12930.
Trinitrotoluene => 4-Hydroxylamino-2,6-dinitrotoluene. Trinitrotoluene + 2 NADH + 2 H+ <=> 4-Hydroxylamino-2,6-dinitrotoluene + 2 NAD+ + H2O (R08017, EC 1.-.-.-). Catalysed by N-ethylmaleimide reductase: M673_12930.
Trinitrotoluene => 2-Hydroxylamino-4,6-dinitrotoluene. Trinitrotoluene + 2 NADH + 2 H+ <=> 2-Hydroxylamino-4,6-dinitrotoluene + 2 NAD+ + H2O (R08042, EC 1.-.-.-). Catalysed by N-ethylmaleimide reductase: M673_12930.
